Cardiolipin Biosynthesis CL(i-13:0/i-13:0/a-15:0/18:2(9Z,11Z)) (SMP0057242, PW058163)

Organism: Homo sapiens
Category: Disease

Reactions:
1. NADH + Dihydroxyacetone phosphate + Hydrogen Ion => NAD + Glycerol 3-phosphate; catalysed by Glycerol-3-phosphate dehydrogenase [NAD(+)], cytoplasmic (GPD1)
2. Isotridecanoyl-CoA + Glycerol 3-phosphate => Coenzyme A + LPA(i-13:0/0:0); catalysed by Glycerol-3-phosphate acyltransferase 1, mitochondrial (GPAM)
3. LPA(i-13:0/0:0) + Isotridecanoyl-CoA => Coenzyme A + PA(i-13:0/i-13:0); catalysed by 1-acyl-sn-glycerol-3-phosphate acyltransferase epsilon (AGPAT5)
4. Cytidine triphosphate + PA(i-13:0/i-13:0) => CDP-DG(i-13:0/i-13:0) + Pyrophosphate; catalysed by Phosphatidate cytidylyltransferase 2 (CDS2); EC 2.7.7.41
5. CDP-DG(i-13:0/i-13:0) + Glycerol 3-phosphate => Cytidine monophosphate + PGP(i-13:0/i-13:0); catalysed by CDP-diacylglycerol--glycerol-3-phosphate 3-phosphatidyltransferase, mitochondrial (PGS1); EC 2.7.8.5
6. Water + PGP(i-13:0/i-13:0) => Phosphate + PG(i-13:0/i-13:0); catalysed by Phosphatidylglycerophosphatase and protein-tyrosine phosphatase 1 (PTPMT1)
7. CDP-DG(a-15:0/18:2(9Z,11Z)) + PG(i-13:0/i-13:0) => Cytidine monophosphate + CL(i-13:0/i-13:0/a-15:0/18:2(9Z,11Z)); catalysed by Cardiolipin synthase (CRLS1)

Linked pathways:
Glycolysis via Dihydroxyacetone phosphate

Proteins:
Phosphatidate cytidylyltransferase 2 (CDS2, O95674); Cardiolipin synthase (CRLS1, Q9UJA2); CDP-diacylglycerol--glycerol-3-phosphate 3-phosphatidyltransferase, mitochondrial (PGS1, Q32NB8); Glycerol-3-phosphate acyltransferase 1, mitochondrial (GPAM, Q9HCL2); Glycerol-3-phosphate dehydrogenase [NAD(+)], cytoplasmic (GPD1, P21695); Phosphatidylglycerophosphatase and protein-tyrosine phosphatase 1 (PTPMT1, Q8WUK0); 1-acyl-sn-glycerol-3-phosphate acyltransferase epsilon (AGPAT5, Q9NUQ2)

Metabolites:
CDP-DG(a-15:0/18:2(9Z,11Z)); CDP-DG(i-13:0/i-13:0); CL(i-13:0/i-13:0/a-15:0/18:2(9Z,11Z)); Coenzyme A; Cytidine monophosphate; Cytidine triphosphate; Dihydroxyacetone phosphate; Glycerol 3-phosphate; Hydrogen Ion; Isotridecanoyl-CoA; LPA(i-13:0/0:0); NAD; NADH; PA(i-13:0/i-13:0); PG(i-13:0/i-13:0); PGP(i-13:0/i-13:0); Phosphate; Pyrophosphate; Water

Summary:
Cardiolipin (CL) is an important component of the inner mitochondrial membrane where it constitutes about 20% of the total lipid composition. It is essential for the optimal function of numerous enzymes that are involved in mitochondrial energy metabolism. (Wikipedia) Cardiolipin biosynthesis occurs mainly in the mitochondria, but there also exists an alternative synthesis route for CDP-diacylglycerol that takes place in the endoplasmic reticulum. This second route may supplement this pathway. All membrane-localized enzymes are coloured dark green in the image. First, dihydroxyacetone phosphate (or glycerone phosphate) from glycolysis is used by the cytosolic enzyme glycerol-3-phosphate dehydrogenase [NAD(+)] to synthesize sn-glycerol 3-phosphate. Second, the mitochondrial outer membrane enzyme glycerol-3-phosphate acyltransferase esterifies an acyl-group to the sn-1 position of sn-glycerol 3-phosphate to form 1-acyl-sn-glycerol 3-phosphate (lysophosphatidic acid or LPA). Third, the enzyme 1-acyl-sn-glycerol-3-phosphate acyltransferase converts LPA into phosphatidic acid (PA or 1,2-diacyl-sn-glycerol 3-phosphate) by esterifying an acyl-group to the sn-2 position of the glycerol backbone. PA is then transferred to the inner mitochondrial membrane to continue cardiolipin synthesis. Fourth, magnesium-dependent phosphatidate cytidylyltransferase catalyzes the conversion of PA into CDP-diacylglycerol. Fifth, CDP-diacylglycerol--glycerol-3-phosphate 3-phosphatidyltransferase synthesizes phosphatidylglycerophosphate (PGP). Sixth, phosphatidylglycerophosphatase and protein-tyrosine phosphatase dephosphorylates PGP to form phosphatidylglycerol (PG). Last, cardiolipin synthase catalyzes the synthesis of cardiolipin by transferring a phosphatidyl group from a second CDP-diacylglycerol to PG. It requires a divalent metal cation cofactor. Newly synthesized cardiolipins undergo remodeling, a process carried out by the enzyme tafazzin. A mutated tafazzin gene disrupts this post-synthetic remodeling and causes Barth syndrome (BTHS), an X-linked human disease (PMID: 16973164). BTHS patients seem to lack acyl specificity and consequently, many potential cardiolipin species can exist (PMID: 16226238).

References:
PMID 16678169, PMID 21173190, PMID 22409430, PMID 18238778, PMID 16460752, PMID 24549054, PMID 7772607, PMID 14702039, PMID 17974005